iJN678_Published (opencobra/cobratoolbox): Thiamine metabolism
Organism: Synechocystis sp. PCC 6803
6 reactions and 5 genes.

reaction | equation | compartment | EC | gene rule | PMID
4-amino-5-hydroxymethyl-2-methylpyrimidine synthetase | 2 H+ + 5-amino-1-(5-phospho-D-ribosyl)imidazole -> Phosphate + 4-Amino-5-hydroxymethyl-2-methylpyrimidine + Glycolaldehyde | cytosol | - | slr0118 | -
thiazole phosphate synthesis | ATP + L-Cysteine + 1-deoxy-D-xylulose 5-phosphate + L-Tyrosine -> H+ + CO2 + H2O + Diphosphate + AMP + L-Alanine + 4-Hydroxy-benzyl alcohol + 4-Methyl-5-(2-phosphoethyl)-thiazole | cytosol | - | slr0633 or ssr0102 | -
thiamine-phosphate diphosphorylase | H+ + 4-Methyl-5-(2-phosphoethyl)-thiazole + 2-Methyl-4-amino-5-hydroxymethylpyrimidine diphosphate -> Diphosphate + Thiamin monophosphate | cytosol | 2.5.1.3 | sll0635 | -
thiamine-phosphate kinase | ATP + Thiamin monophosphate <-> ADP + Thiamine diphosphate | cytosol | 2.7.4.16 | slr1787 | -
thiazole synthesis from xylulose | Oxidized ferredoxin + L-Cysteine + L-Tyrosine + 1-deoxy-D-xylulose -> H+ + CO2 + H2O + Pyruvate + Ammonium + Reduced ferredoxin + 4-Hydroxy-benzyl alcohol + 4-Methyl-5-(2-hydroxyethyl)-thiazole | cytosol | - | slr0633 or ssr0102 | -
thiamine kinase | ATP + Thiamin -> ADP + H+ + Thiamin monophosphate | cytosol | 2.7.1.89 | - | -